Lipopolysaccharide biosynthesis in Deinococcus soli (ex Cha et al. 2016)
Subsystem of KBase model GCF_001007995.1, a genome-scale metabolic model of Deinococcus soli (ex Cha et al. 2016). It holds 18 reactions and 1 gene.
The model file names no subsystems; reactions are grouped by the subsystem or pathway that their identifiers have in BiGG, VMH, KEGG or MetaCyc, so a group may be only a fragment of its pathway.

1. (R)-3-Hydroxytetradecanoly-[acyl-carrier-protein]:UDP-N-acetyl-glucosamine 3-O-(3-hydroxytetradecanoyl)transferase, EC 2.3.1.129
   UDP-N-acetylglucosamine + H+ + HMA -> UDP-3-O-(beta-hydroxymyristoyl)-N-acetylglucosamine + ACP  (cytosol)
   Genes: SY84_RS13945

2. UDP-3-O-[(3R)-3-hydroxymyristoyl]-N-acetylglucosamine amidohydrolase, EC 3.5.1.108
   H2O + UDP-3-O-(beta-hydroxymyristoyl)-N-acetylglucosamine -> Acetate + UDP-3-O-(beta-hydroxymyristoyl)-D-glucosamine  (cytosol)

3. (3R)-3-hydroxymyristoyl-[acyl-carrier protein]:UDP-3-O-[(3R)-3-hydroxymyristoyl]-alpha-D-glucosamine N-acetyltransferase, EC 2.3.1.191
   UDP-3-O-(beta-hydroxymyristoyl)-D-glucosamine + HMA -> UDP-2,3-bis(3-hydroxytetradecanoyl)glucosamine + ACP  (cytosol)

4. UDP-2,3-bis(3-hydroxytetradecanoyl)glucosamine:2,3-bis-(3-hydroxytetradecanoyl)-alpha-D-glucosaminyl-1-phosphate 2,3-bis(3-hydroxytetradecanoyl)-glucosaminyltransferase, EC 2.4.1.182
   UDP-2,3-bis(3-hydroxytetradecanoyl)glucosamine + Lipid X -> UDP + Lipid A disaccharide  (cytosol)

5. ATP:2,3,2',3'-tetrakis(3-hydroxytetradecanoyl)-D-glucosaminyl-beta-D-1,6-glucosaminyl-alpha-phosphate 4-O'-phosphotransferase, EC 2.7.1.130
   ATP + Lipid A disaccharide -> ADP + H+ + Lipid IV(A)  (cytosol)

6. CMP-3-deoxy-D-manno-oct-2-ulosonate:lipid IVA 3-deoxy-D-manno-oct-2-ulosonate transferase, EC 2.4.99.12
   CMP-KDO + Lipid IV(A) -> CMP + H+ + KDO-lipid IV(A)  (cytosol)

7. CMP-3-deoxy-D-manno-oct-2-ulosonate:(KDO)-lipid IVA 3-deoxy-D-manno-oct-2-ulosonate transferase, EC 2.4.99.13
   CMP-KDO + KDO-lipid IV(A) -> CMP + H+ + kdo2-lipid iva  (cytosol)

8. Endotoxin Synthesis (lauroyl transferase), EC 2.3.1.-, 2.3.1.241
   kdo2-lipid iva + Dodecanoyl-ACP -> Lauroyl-KDO2-lipid IV(A) + ACP  (cytosol)

9. Endotoxin Synthesis (myristoyl transferase), EC 2.3.1.-
   Lauroyl-KDO2-lipid IV(A) + Myristoyl-ACP -> kdo2-lipid a + ACP  (cytosol)

10. UDP-2,3-bis[(3R)-3-hydroxymyristoyl]-alpha-D-glucosamine 2,3-bis[(3R)-3-hydroxymyristoyl]-beta-D-glucosaminyl 1-phosphate phosphohydrolase, EC 3.6.1.54
   H2O + UDP-2,3-bis(3-hydroxytetradecanoyl)glucosamine -> 2 H+ + UMP + Lipid X  (cytosol)

11. phosphoenolpyruvate:D-arabinose-5-phosphate C-(1-carboxyvinyl)transferase (phosphate-hydrolysing, 2-carboxy-2-oxoethyl-forming), EC 2.5.1.55, 4.1.2.16
   H2O + Phosphoenolpyruvate + D-Arabinose5-phosphate -> Phosphate + 3-Deoxy-D-manno-octulosonate8-phosphate  (cytosol)

12. 3-Deoxy-D-manno-octulosonate-8-phosphate 8-phosphohydrolase, EC 3.1.3.45
   H2O + 3-Deoxy-D-manno-octulosonate8-phosphate -> Phosphate + KDO  (cytosol)

13. CTP:3-deoxy-D-manno-octulosonate cytidylyltransferase, EC 2.7.7.38
   CTP + KDO -> PPi + H+ + CMP-KDO  (cytosol)

14. D-glycero-beta-D-manno-heptose-7-phosphate aldose-ketose-isomerase, EC 5.3.1.28
   Sedoheptulose7-phosphate -> D-Glycero-D-manno-heptose7-phosphate  (cytosol)

15. ATP:D-glycero-beta-D-manno-heptose 7-phosphate 1-phosphotransferase, EC 2.7.1.167
   ATP + D-Glycero-D-manno-heptose7-phosphate -> ADP + H+ + D-Glycero-D-manno-heptose1-7-bisphosphate  (cytosol)

16. D-glycero-beta-D-manno-heptose 1,7-bisphosphate 7-phosphohydrolase, EC 3.1.3.82
   H2O + D-Glycero-D-manno-heptose1-7-bisphosphate -> Phosphate + D-Glycero-D-manno-heptose1-phosphate  (cytosol)

17. ATP:D-glycero-beta-D-manno-heptose 1-phosphate adenylyltransferase, EC 2.7.7.70
   ATP + D-Glycero-D-manno-heptose1-phosphate -> PPi + ADP-D-glycero-D-manno-heptose  (cytosol)

18. ADP-D-glycero-D-manno-heptose 6-epimerase, EC 5.1.3.20
   ADP-D-glycero-D-manno-heptose -> ADP-L-glycero-D-manno-heptose  (cytosol)